GCF_001423055 (apachecolab/GEM-Generation-Pipeline): Pyrimidine metabolism
Organism: an organism or community that the file does not name
5 reactions and 5 genes.
The model file names no subsystems; reactions are grouped by the subsystem or pathway that their identifiers have in BiGG, VMH, KEGG or MetaCyc, so a group may be only a fragment of its pathway.

reaction | equation | compartment | EC | gene rule | PMID
DCMP deaminase | DCMP + H2O + H+ => DUMP + Ammonium | cytosol | 3.5.4.12 | WP_200931038.1 | -
Thymidylate synthase (FAD dependent) | DUMP + H+ + 5,10-Methylenetetrahydrofolate + NADPH => DTMP + NADP+ + 5,6,7,8-Tetrahydrofolate | cytosol | 2.1.1.148 | WP_055793884.1 | -
DCTP deaminase | CTP + H2O + H+ => Ammonium + UTP | cytosol | 3.5.4.13 | WP_055786368.1 | -
Dihydropyrimidinase | 5,6-dihydrouracil + H2O => N-Carbamoyl-beta-alanine + H+ | cytosol | 3.5.2.2 | WP_055792725.1 | -
Beta-ureidopropionase | N-Carbamoyl-beta-alanine + H2O + 2 H+ => Beta-Alanine + CO2 + Ammonium | cytosol | 3.5.1.6 | WP_230673919.1 | -

Genes: WP_230673919.1, WP_200931038.1, WP_055786368.1, WP_055792725.1, WP_055793884.1